modelPP_Insulin (edkerk/pcSecYeastSpecies): Reactions with no subsystem (part 13 of 115)
Organism: Komagataella phaffii GS115
18082 reactions and 849 genes.

2330. PAS chr4 0610 GPI G6 ERAD misfold sec Kar2p complex
   8 ATP + 8 H2O + PAS_chr4_0610_GPI_G6 → 8 ADP + 8 Phosphate + 8 H+ + PAS_chr4_0610_GPI_G6_misf  (endoplasmic reticulum)

2331. PAS chr4 0610 GPI G6 ERAD2B
   PAS_chr4_0610_GPI_G6_misf → PAS_chr4_0610_GPI_G6_misf_G1  (endoplasmic reticulum)

2332. PAS_chr4_0610_GPI_G6_ER no real function3
   PAS_chr4_0610_GPI_G6_misf_G1 → PAS_chr4_0610_GPI_G6_misf_G2  (endoplasmic reticulum)

2333. PAS_chr4_0610_GPI_G6_ER no real function4
   PAS_chr4_0610_GPI_G6_misf_G2 → PAS_chr4_0610_GPI_G6_misf_G3  (endoplasmic reticulum)

2334. PAS chr4 0610 GPI G6 GPImisfoldII
   H2O + PAS_chr4_0610_GPI_G6_misf_G3 → 6-O-2-O-alpha-D-mannosyl-(1-2)-{alpha-D-mannosyl-2-O-((2-aminoethyl)phosphoryl)-(1-2)-alpha-D-mannosyl-(1-6)-2-O-((2-aminoethyl)phosphoryl)-alpha-D-mannosyl-(1-4)-alpha-D-glucosaminyl}-O-inositol-P-ceramide C (C26) + PAS_chr4_0610_GPI_G6_misf_G4  (endoplasmic reticulum)

2335. PAS_chr4_0953_GPI_GPI transfer using sugar and lipid dispatched from misfolded GPI protein_GPIR_complex
   6-O-2-O-alpha-D-mannosyl-(1-2)-{alpha-D-mannosyl-2-O-((2-aminoethyl)phosphoryl)-(1-2)-alpha-D-mannosyl-(1-6)-2-O-((2-aminoethyl)phosphoryl)-alpha-D-mannosyl-(1-4)-alpha-D-glucosaminyl}-O-inositol-P-ceramide C (C26) + PAS_chr4_0953 → H2O + PAS_chr4_0953_GPI_G6  (endoplasmic reticulum)

2336. PAS chr4 0953 GPI G6 ERAD misfold sec Kar2p complex
   3 ATP + 3 H2O + PAS_chr4_0953_GPI_G6 → 3 ADP + 3 Phosphate + 3 H+ + PAS_chr4_0953_GPI_G6_misf  (endoplasmic reticulum)

2337. PAS chr4 0953 GPI G6 ERAD2B
   PAS_chr4_0953_GPI_G6_misf → PAS_chr4_0953_GPI_G6_misf_G1  (endoplasmic reticulum)

2338. PAS_chr4_0953_GPI_G6_ER no real function3
   PAS_chr4_0953_GPI_G6_misf_G1 → PAS_chr4_0953_GPI_G6_misf_G2  (endoplasmic reticulum)

2339. PAS_chr4_0953_GPI_G6_ER no real function4
   PAS_chr4_0953_GPI_G6_misf_G2 → PAS_chr4_0953_GPI_G6_misf_G3  (endoplasmic reticulum)

2340. PAS chr4 0953 GPI G6 GPImisfoldII
   H2O + PAS_chr4_0953_GPI_G6_misf_G3 → 6-O-2-O-alpha-D-mannosyl-(1-2)-{alpha-D-mannosyl-2-O-((2-aminoethyl)phosphoryl)-(1-2)-alpha-D-mannosyl-(1-6)-2-O-((2-aminoethyl)phosphoryl)-alpha-D-mannosyl-(1-4)-alpha-D-glucosaminyl}-O-inositol-P-ceramide C (C26) + PAS_chr4_0953_GPI_G6_misf_G4  (endoplasmic reticulum)

2341. PAS_chr1-1_0437_GPI_GPI transfer using sugar and lipid dispatched from misfolded GPI protein_GPIR_complex
   6-O-2-O-alpha-D-mannosyl-(1-2)-{alpha-D-mannosyl-2-O-((2-aminoethyl)phosphoryl)-(1-2)-alpha-D-mannosyl-(1-6)-2-O-((2-aminoethyl)phosphoryl)-alpha-D-mannosyl-(1-4)-alpha-D-glucosaminyl}-O-inositol-P-ceramide C (C26) + PAS_chr1-1_0437 → H2O + PAS_chr1-1_0437_GPI_G6  (endoplasmic reticulum)

2342. PAS chr1-1 0437 GPI G6 ERAD misfold sec Kar2p complex
   6 ATP + 6 H2O + PAS_chr1-1_0437_GPI_G6 → 6 ADP + 6 Phosphate + 6 H+ + PAS_chr1-1_0437_GPI_G6_misf  (endoplasmic reticulum)

2343. PAS chr1-1 0437 GPI G6 ERAD2B
   PAS_chr1-1_0437_GPI_G6_misf → PAS_chr1-1_0437_GPI_G6_misf_G1  (endoplasmic reticulum)

2344. PAS_chr1-1_0437_GPI_G6_ER no real function3
   PAS_chr1-1_0437_GPI_G6_misf_G1 → PAS_chr1-1_0437_GPI_G6_misf_G2  (endoplasmic reticulum)

2345. PAS_chr1-1_0437_GPI_G6_ER no real function4
   PAS_chr1-1_0437_GPI_G6_misf_G2 → PAS_chr1-1_0437_GPI_G6_misf_G3  (endoplasmic reticulum)

2346. PAS chr1-1 0437 GPI G6 GPImisfoldII
   H2O + PAS_chr1-1_0437_GPI_G6_misf_G3 → 6-O-2-O-alpha-D-mannosyl-(1-2)-{alpha-D-mannosyl-2-O-((2-aminoethyl)phosphoryl)-(1-2)-alpha-D-mannosyl-(1-6)-2-O-((2-aminoethyl)phosphoryl)-alpha-D-mannosyl-(1-4)-alpha-D-glucosaminyl}-O-inositol-P-ceramide C (C26) + PAS_chr1-1_0437_GPI_G6_misf_G4  (endoplasmic reticulum)

2347. PAS_chr1-3_0161_GPI_GPI transfer using sugar and lipid dispatched from misfolded GPI protein_GPIR_complex
   6-O-2-O-alpha-D-mannosyl-(1-2)-{alpha-D-mannosyl-2-O-((2-aminoethyl)phosphoryl)-(1-2)-alpha-D-mannosyl-(1-6)-2-O-((2-aminoethyl)phosphoryl)-alpha-D-mannosyl-(1-4)-alpha-D-glucosaminyl}-O-inositol-P-ceramide C (C26) + PAS_chr1-3_0161 → H2O + PAS_chr1-3_0161_GPI_G6  (endoplasmic reticulum)

2348. PAS_chr1-3_0161_GPI_G6_ERNG_NG_OSTC_complex ER N-glycosylation
   (Glc)3(GlcNAc)2(Man)9(PP-Dol)1 + PAS_chr1-3_0161_GPI_G6 → Dolichyl phosphate + PAS_chr1-3_0161_GPI_G6_G3M9  (endoplasmic reticulum)

2349. PAS_chr1-3_0161_GPI_G6_ERNG_FLI_NG_Cwh41p_complex ER Glycan trimming I
   H2O + PAS_chr1-3_0161_GPI_G6_G3M9 → D-Glucose + PAS_chr1-3_0161_GPI_G6_G2M9  (endoplasmic reticulum)

2350. PAS_chr1-3_0161_GPI_G6_ERNG_FLII_NG_Rot2p_complex ER Glycan trimming II
   H2O + PAS_chr1-3_0161_GPI_G6_G2M9 → D-Glucose + PAS_chr1-3_0161_GPI_G6_G1M9  (endoplasmic reticulum)

2351. PAS_chr1-3_0161_GPI_G6_ERNG_FLIII_NG_Rot2p_complex ER Glycan trimming III
   H2O + PAS_chr1-3_0161_GPI_G6_G1M9 → D-Glucose + PAS_chr1-3_0161_GPI_G6_M9  (endoplasmic reticulum)

2352. PAS_chr1-3_0161_GPI_G6_ERNG_FLIV_NG_Mns1p_complex ER demanosylation I
   H2O + PAS_chr1-3_0161_GPI_G6_M9 → D-Mannose + PAS_chr1-3_0161_GPI_G6_M8  (endoplasmic reticulum)

2353. PAS_chr1-3_0161_GPI_G6_M8_COPII_GPI_ERGL1C_sec_Sec12p_Sar1p_Sec23p_Sec24p_Emp24p_Erp1p_Erp2p_Erv25p_Bos1p_Bet1p_complex Pre budding complex forming for GPI-anchored proteins
   H2O + GTP + PAS_chr1-3_0161_GPI_G6_M8 → Phosphate + H+ + GDP + PAS_chr1-3_0161_GPI_G6_M8_GPI_G1_COP  (endoplasmic reticulum)

2354. PAS_chr1-3_0161_GPI_G6_M8_COPII_GPI_ERGL1C_sec_Sec12p_Sar1p_Shl23p_Lst1p_Emp24p_Erp1p_Erp2p_Erv25p_Bos1p_Bet1p_complex Pre budding complex forming for GPI-anchored proteins
   H2O + GTP + PAS_chr1-3_0161_GPI_G6_M8 → Phosphate + H+ + GDP + PAS_chr1-3_0161_GPI_G6_M8_GPI_G1_COP  (endoplasmic reticulum)

2355. PAS chr1-3 0161 GPI G6 M9 ERAD misfold sec Kar2p complex
   3 ATP + 3 H2O + PAS_chr1-3_0161_GPI_G6_M9 → 3 ADP + 3 Phosphate + 3 H+ + PAS_chr1-3_0161_GPI_G6_M9_misf  (endoplasmic reticulum)

2356. PAS chr1-3 0161 GPI G6 M9 ERAD2B
   PAS_chr1-3_0161_GPI_G6_M9_misf → PAS_chr1-3_0161_GPI_G6_M9_misf_G1  (endoplasmic reticulum)

2357. PAS_chr1-3_0161_GPI_G6_M9_ER demanosylation_s_ERAD3A_sec_Mns1p_complex
   H2O + PAS_chr1-3_0161_GPI_G6_M9_misf_G1 → D-Mannose + PAS_chr1-3_0161_GPI_G6_M9_misf_G2  (endoplasmic reticulum)

2358. PAS_chr1-3_0161_GPI_G6_M9_ERNG_FL_NG_Htm1p_Pdi1P complex ER demanosylation
   H2O + PAS_chr1-3_0161_GPI_G6_M9_misf_G2 → D-Mannose + PAS_chr1-3_0161_GPI_G6_M9_misf_G3  (endoplasmic reticulum)

2359. PAS chr1-3 0161 GPI G6 M9 GPImisfoldII
   H2O + PAS_chr1-3_0161_GPI_G6_M9_misf_G3 → 6-O-2-O-alpha-D-mannosyl-(1-2)-{alpha-D-mannosyl-2-O-((2-aminoethyl)phosphoryl)-(1-2)-alpha-D-mannosyl-(1-6)-2-O-((2-aminoethyl)phosphoryl)-alpha-D-mannosyl-(1-4)-alpha-D-glucosaminyl}-O-inositol-P-ceramide C (C26) + PAS_chr1-3_0161_GPI_G6_M9_misf_G4  (endoplasmic reticulum)

2360. PAS_chr1-3_0209_GPI_GPI transfer using sugar and lipid dispatched from misfolded GPI protein_GPIR_complex
   6-O-2-O-alpha-D-mannosyl-(1-2)-{alpha-D-mannosyl-2-O-((2-aminoethyl)phosphoryl)-(1-2)-alpha-D-mannosyl-(1-6)-2-O-((2-aminoethyl)phosphoryl)-alpha-D-mannosyl-(1-4)-alpha-D-glucosaminyl}-O-inositol-P-ceramide C (C26) + PAS_chr1-3_0209 → H2O + PAS_chr1-3_0209_GPI_G6  (endoplasmic reticulum)

2361. PAS chr1-3 0209 GPI G6 ERAD misfold sec Kar2p complex
   7 ATP + 7 H2O + PAS_chr1-3_0209_GPI_G6 → 7 ADP + 7 Phosphate + 7 H+ + PAS_chr1-3_0209_GPI_G6_misf  (endoplasmic reticulum)

2362. PAS chr1-3 0209 GPI G6 ERAD2B
   PAS_chr1-3_0209_GPI_G6_misf → PAS_chr1-3_0209_GPI_G6_misf_G1  (endoplasmic reticulum)

2363. PAS_chr1-3_0209_GPI_G6_ER no real function3
   PAS_chr1-3_0209_GPI_G6_misf_G1 → PAS_chr1-3_0209_GPI_G6_misf_G2  (endoplasmic reticulum)

2364. PAS_chr1-3_0209_GPI_G6_ER no real function4
   PAS_chr1-3_0209_GPI_G6_misf_G2 → PAS_chr1-3_0209_GPI_G6_misf_G3  (endoplasmic reticulum)

2365. PAS chr1-3 0209 GPI G6 GPImisfoldII
   H2O + PAS_chr1-3_0209_GPI_G6_misf_G3 → 6-O-2-O-alpha-D-mannosyl-(1-2)-{alpha-D-mannosyl-2-O-((2-aminoethyl)phosphoryl)-(1-2)-alpha-D-mannosyl-(1-6)-2-O-((2-aminoethyl)phosphoryl)-alpha-D-mannosyl-(1-4)-alpha-D-glucosaminyl}-O-inositol-P-ceramide C (C26) + PAS_chr1-3_0209_GPI_G6_misf_G4  (endoplasmic reticulum)

2366. PAS_chr2-2_0350_GPI_GPI transfer using sugar and lipid dispatched from misfolded GPI protein_GPIR_complex
   6-O-2-O-alpha-D-mannosyl-(1-2)-{alpha-D-mannosyl-2-O-((2-aminoethyl)phosphoryl)-(1-2)-alpha-D-mannosyl-(1-6)-2-O-((2-aminoethyl)phosphoryl)-alpha-D-mannosyl-(1-4)-alpha-D-glucosaminyl}-O-inositol-P-ceramide C (C26) + PAS_chr2-2_0350 → H2O + PAS_chr2-2_0350_GPI_G6  (endoplasmic reticulum)

2367. PAS_chr2-2_0350_GPI_G6_OG_EROG_Pmt2p_Pmt5p_Pmt1p_Pmt6p_Pmt4p_complex ER O-glycosylation
   Dolichyl phosphate D-mannose + PAS_chr2-2_0350_GPI_G6 → Dolichyl phosphate + PAS_chr2-2_0350_GPI_G6_OG_M1  (endoplasmic reticulum)

2368. PAS chr2-2 0350 GPI G6 OG M1 ERAD misfold sec Kar2p complex
   7 ATP + 7 H2O + PAS_chr2-2_0350_GPI_G6_OG_M1 → 7 ADP + 7 Phosphate + 7 H+ + PAS_chr2-2_0350_GPI_G6_OG_M1_misf  (endoplasmic reticulum)

2369. PAS chr2-2 0350 GPI G6 OG M1 ERAD2B
   PAS_chr2-2_0350_GPI_G6_OG_M1_misf → PAS_chr2-2_0350_GPI_G6_OG_M1_misf_G1  (endoplasmic reticulum)

2370. PAS_chr2-2_0350_GPI_G6_OG_M1_ER no real function3
   PAS_chr2-2_0350_GPI_G6_OG_M1_misf_G1 → PAS_chr2-2_0350_GPI_G6_OG_M1_misf_G2  (endoplasmic reticulum)

2371. PAS_chr2-2_0350_GPI_G6_OG_M1_ER no real function4
   PAS_chr2-2_0350_GPI_G6_OG_M1_misf_G2 → PAS_chr2-2_0350_GPI_G6_OG_M1_misf_G3  (endoplasmic reticulum)

2372. PAS chr2-2 0350 GPI G6 OG M1 GPImisfoldII
   H2O + PAS_chr2-2_0350_GPI_G6_OG_M1_misf_G3 → 6-O-2-O-alpha-D-mannosyl-(1-2)-{alpha-D-mannosyl-2-O-((2-aminoethyl)phosphoryl)-(1-2)-alpha-D-mannosyl-(1-6)-2-O-((2-aminoethyl)phosphoryl)-alpha-D-mannosyl-(1-4)-alpha-D-glucosaminyl}-O-inositol-P-ceramide C (C26) + PAS_chr2-2_0350_GPI_G6_OG_M1_misf_G4  (endoplasmic reticulum)

2373. PAS_chr4_0261_GPI_GPI transfer using sugar and lipid dispatched from misfolded GPI protein_GPIR_complex
   6-O-2-O-alpha-D-mannosyl-(1-2)-{alpha-D-mannosyl-2-O-((2-aminoethyl)phosphoryl)-(1-2)-alpha-D-mannosyl-(1-6)-2-O-((2-aminoethyl)phosphoryl)-alpha-D-mannosyl-(1-4)-alpha-D-glucosaminyl}-O-inositol-P-ceramide C (C26) + PAS_chr4_0261 → H2O + PAS_chr4_0261_GPI_G6  (endoplasmic reticulum)

2374. PAS_chr4_0261_GPI_G6_ERNG_NG_OSTC_complex ER N-glycosylation
   (Glc)3(GlcNAc)2(Man)9(PP-Dol)1 + PAS_chr4_0261_GPI_G6 → Dolichyl phosphate + PAS_chr4_0261_GPI_G6_G3M9  (endoplasmic reticulum)

2375. PAS_chr4_0261_GPI_G6_ERNG_FLI_NG_Cwh41p_complex ER Glycan trimming I
   H2O + PAS_chr4_0261_GPI_G6_G3M9 → D-Glucose + PAS_chr4_0261_GPI_G6_G2M9  (endoplasmic reticulum)

2376. PAS_chr4_0261_GPI_G6_ERNG_FLII_NG_Rot2p_complex ER Glycan trimming II
   H2O + PAS_chr4_0261_GPI_G6_G2M9 → D-Glucose + PAS_chr4_0261_GPI_G6_G1M9  (endoplasmic reticulum)

2377. PAS_chr4_0261_GPI_G6_ERNG_FLIII_NG_Rot2p_complex ER Glycan trimming III
   H2O + PAS_chr4_0261_GPI_G6_G1M9 → D-Glucose + PAS_chr4_0261_GPI_G6_M9  (endoplasmic reticulum)

2378. PAS_chr4_0261_GPI_G6_ERNG_FLIV_NG_Mns1p_complex ER demanosylation I
   H2O + PAS_chr4_0261_GPI_G6_M9 → D-Mannose + PAS_chr4_0261_GPI_G6_M8  (endoplasmic reticulum)

2379. PAS_chr4_0261_GPI_G6_M8_COPII_GPI_ERGL1C_sec_Sec12p_Sar1p_Sec23p_Sec24p_Emp24p_Erp1p_Erp2p_Erv25p_Bos1p_Bet1p_complex Pre budding complex forming for GPI-anchored proteins
   H2O + GTP + PAS_chr4_0261_GPI_G6_M8 → Phosphate + H+ + GDP + PAS_chr4_0261_GPI_G6_M8_GPI_G1_COP  (endoplasmic reticulum)

2380. PAS_chr4_0261_GPI_G6_M8_COPII_GPI_ERGL1C_sec_Sec12p_Sar1p_Shl23p_Lst1p_Emp24p_Erp1p_Erp2p_Erv25p_Bos1p_Bet1p_complex Pre budding complex forming for GPI-anchored proteins
   H2O + GTP + PAS_chr4_0261_GPI_G6_M8 → Phosphate + H+ + GDP + PAS_chr4_0261_GPI_G6_M8_GPI_G1_COP  (endoplasmic reticulum)

2381. PAS chr4 0261 GPI G6 M9 ERAD misfold sec Kar2p complex
   10 ATP + 10 H2O + PAS_chr4_0261_GPI_G6_M9 → 10 ADP + 10 Phosphate + 10 H+ + PAS_chr4_0261_GPI_G6_M9_misf  (endoplasmic reticulum)

2382. PAS chr4 0261 GPI G6 M9 ERAD2B
   PAS_chr4_0261_GPI_G6_M9_misf → PAS_chr4_0261_GPI_G6_M9_misf_G1  (endoplasmic reticulum)

2383. PAS_chr4_0261_GPI_G6_M9_ER demanosylation_s_ERAD3A_sec_Mns1p_complex
   H2O + PAS_chr4_0261_GPI_G6_M9_misf_G1 → D-Mannose + PAS_chr4_0261_GPI_G6_M9_misf_G2  (endoplasmic reticulum)

2384. PAS_chr4_0261_GPI_G6_M9_ERNG_FL_NG_Htm1p_Pdi1P complex ER demanosylation
   H2O + PAS_chr4_0261_GPI_G6_M9_misf_G2 → D-Mannose + PAS_chr4_0261_GPI_G6_M9_misf_G3  (endoplasmic reticulum)

2385. PAS chr4 0261 GPI G6 M9 GPImisfoldII
   H2O + PAS_chr4_0261_GPI_G6_M9_misf_G3 → 6-O-2-O-alpha-D-mannosyl-(1-2)-{alpha-D-mannosyl-2-O-((2-aminoethyl)phosphoryl)-(1-2)-alpha-D-mannosyl-(1-6)-2-O-((2-aminoethyl)phosphoryl)-alpha-D-mannosyl-(1-4)-alpha-D-glucosaminyl}-O-inositol-P-ceramide C (C26) + PAS_chr4_0261_GPI_G6_M9_misf_G4  (endoplasmic reticulum)

2386. dummyER_DSB_GPI_GPI transfer using sugar and lipid dispatched from misfolded GPI protein_GPIR_complex
   0.00866663 6-O-2-O-alpha-D-mannosyl-(1-2)-{alpha-D-mannosyl-2-O-((2-aminoethyl)phosphoryl)-(1-2)-alpha-D-mannosyl-(1-6)-2-O-((2-aminoethyl)phosphoryl)-alpha-D-mannosyl-(1-4)-alpha-D-glucosaminyl}-O-inositol-P-ceramide C (C26) + dummyER_DSB → 0.00866663 H2O + dummyER_DSB_GPI_G6  (endoplasmic reticulum)

2387. dummyER_DSB_GPI_G6_OG_EROG_Pmt2p_Pmt5p_Pmt1p_Pmt6p_Pmt4p_complex ER O-glycosylation
   0.0544877 Dolichyl phosphate D-mannose + dummyER_DSB_GPI_G6 → 0.0544877 Dolichyl phosphate + dummyER_DSB_GPI_G6_OG_M1  (endoplasmic reticulum)

2388. dolichyl-phosphate phosphohydrolase
   H2O + Dolichyl phosphate → Phosphate + Dolichol  (endoplasmic reticulum)

2389. Phosphatidylinositol glycan
   Dolichyl phosphate + H+ + G00140 → Dolichyl phosphate D-mannose + G00149  (endoplasmic reticulum)
   Genes: PAS_chr3_0882

2390. Dolichyl-phosphate-mannose--protein mannosyltransferase, endoplasmic reticular
   Dolichyl phosphate D-mannose → Dolichyl phosphate + H+ + Mannan  (endoplasmic reticulum)
   Genes: PAS_chr2-1_0212

2391. Phosphatidylinositol glycan
   Dolichyl phosphate + H+ + G00140 → Dolichyl phosphate D-mannose + G00149  (endoplasmic reticulum)
   Genes: PAS_chr3_0620

2392. Dolichyl-phosphate-mannose--protein mannosyltransferase, endoplasmic reticular
   Dolichyl phosphate D-mannose → Dolichyl phosphate + H+ + Mannan  (endoplasmic reticulum)
   Genes: PAS_chr4_0777

2393. Phosphatidylinositol glycan
   Dolichyl phosphate + H+ + G00140 → Dolichyl phosphate D-mannose + G00149  (endoplasmic reticulum)
   Genes: PAS_chr3_0999

2394. Dolichyl-phosphate-mannose--protein mannosyltransferase, endoplasmic reticular
   Dolichyl phosphate D-mannose → Dolichyl phosphate + H+ + Mannan  (endoplasmic reticulum)
   Genes: PAS_chr2-1_0256

2395. Phosphatidylinositol glycan
   Dolichyl phosphate + H+ + G00140 → Dolichyl phosphate D-mannose + G00149  (endoplasmic reticulum)
   Genes: PAS_chr3_0386

2396. Phosphatidylinositol glycan
   Dolichyl phosphate D-mannose + G00148 → Dolichyl phosphate + G00149  (endoplasmic reticulum)
   Genes: PAS_chr3_0929

2397. Phosphatidylinositol glycan
   Dolichyl phosphate + H+ + G00140 → Dolichyl phosphate D-mannose + G00149  (endoplasmic reticulum)
   Genes: PAS_chr2-2_0036

2398. Phosphatidylinositol glycan
   Dolichyl phosphate D-mannose + G00148 → Dolichyl phosphate + G00149  (endoplasmic reticulum)
   Genes: PAS_chr3_0882

2399. Phosphatidylinositol glycan
   Dolichyl phosphate + H+ + G00140 → Dolichyl phosphate D-mannose + G00149  (endoplasmic reticulum)
   Genes: PAS_chr2-2_0125

2400. Phosphatidylinositol glycan
   Dolichyl phosphate D-mannose + G00148 → Dolichyl phosphate + G00149  (endoplasmic reticulum)
   Genes: PAS_chr3_0620

2401. Phosphatidylinositol glycan
   Dolichyl phosphate + H+ + G00140 → Dolichyl phosphate D-mannose + G00149  (endoplasmic reticulum)
   Genes: PAS_chr2-2_0039

2402. Phosphatidylinositol glycan
   Dolichyl phosphate D-mannose + G00148 → Dolichyl phosphate + G00149  (endoplasmic reticulum)
   Genes: PAS_chr3_0999

2403. Phosphatidylinositol glycan
   Dolichyl phosphate + H+ + G00140 → Dolichyl phosphate D-mannose + G00149  (endoplasmic reticulum)
   Genes: PAS_chr4_0471

2404. Phosphatidylinositol glycan
   Dolichyl phosphate D-mannose + G00148 → Dolichyl phosphate + G00149  (endoplasmic reticulum)
   Genes: PAS_chr3_0386

2405. Phosphatidylinositol glycan
   Dolichyl phosphate + H+ + G00140 → Dolichyl phosphate D-mannose + G00149  (endoplasmic reticulum)
   Genes: PAS_chr4_0451

2406. Phosphatidylinositol glycan
   Dolichyl phosphate D-mannose + G00148 → Dolichyl phosphate + G00149  (endoplasmic reticulum)
   Genes: PAS_chr2-2_0036

2407. Phosphatidylinositol glycan
   Dolichyl phosphate + H+ + G00140 → Dolichyl phosphate D-mannose + G00149  (endoplasmic reticulum)
   Genes: PAS_chr2-1_0549

2408. Phosphatidylinositol glycan
   Dolichyl phosphate D-mannose + G00148 → Dolichyl phosphate + G00149  (endoplasmic reticulum)
   Genes: PAS_chr2-2_0125

2409. Phosphatidylinositol glycan
   Dolichyl phosphate + H+ + G00140 → Dolichyl phosphate D-mannose + G00149  (endoplasmic reticulum)
   Genes: PAS_chr4_0450

2410. Phosphatidylinositol glycan
   Dolichyl phosphate D-mannose + G00148 → Dolichyl phosphate + G00149  (endoplasmic reticulum)
   Genes: PAS_chr2-2_0039

2411. Phosphatidylinositol glycan
   Dolichyl phosphate + H+ + G00140 → Dolichyl phosphate D-mannose + G00149  (endoplasmic reticulum)
   Genes: PAS_chr1-4_0696

2412. Phosphatidylinositol glycan
   Dolichyl phosphate D-mannose + G00148 → Dolichyl phosphate + G00149  (endoplasmic reticulum)
   Genes: PAS_chr4_0471

2413. Phosphatidylinositol glycan
   Dolichyl phosphate + H+ + G00140 → Dolichyl phosphate D-mannose + G00149  (endoplasmic reticulum)
   Genes: PAS_chr1-4_0475

2414. Phosphatidylinositol glycan
   Dolichyl phosphate D-mannose + G00148 → Dolichyl phosphate + G00149  (endoplasmic reticulum)
   Genes: PAS_chr4_0451

2415. Phosphatidylinositol glycan
   Dolichyl phosphate + H+ + G00140 → Dolichyl phosphate D-mannose + G00149  (endoplasmic reticulum)
   Genes: PAS_chr1-4_0417

2416. Phosphatidylinositol glycan
   Dolichyl phosphate D-mannose + G00148 → Dolichyl phosphate + G00149  (endoplasmic reticulum)
   Genes: PAS_chr2-1_0549

2417. dolichyl-phosphate-mannose-protein mannosyltransferase
   Dolichyl phosphate + H+ + (Man)1 (Ser/Thr)1 → Dolichyl phosphate D-mannose  (endoplasmic reticulum)
   Genes: PAS_chr2-1_0256

2418. Phosphatidylinositol glycan
   Dolichyl phosphate D-mannose + G00148 → Dolichyl phosphate + G00149  (endoplasmic reticulum)
   Genes: PAS_chr4_0450

2419. dolichyl-phosphate-mannose-protein mannosyltransferase
   Dolichyl phosphate + H+ + (Man)1 (Ser/Thr)1 → Dolichyl phosphate D-mannose  (endoplasmic reticulum)
   Genes: PAS_chr2-1_0212

2420. Phosphatidylinositol glycan
   Dolichyl phosphate D-mannose + G00148 → Dolichyl phosphate + G00149  (endoplasmic reticulum)
   Genes: PAS_chr1-4_0696

2421. dolichyl-phosphate-mannose-protein mannosyltransferase
   Dolichyl phosphate + H+ + (Man)1 (Ser/Thr)1 → Dolichyl phosphate D-mannose  (endoplasmic reticulum)
   Genes: PAS_chr4_0777

2422. Phosphatidylinositol glycan
   Dolichyl phosphate D-mannose + G00148 → Dolichyl phosphate + G00149  (endoplasmic reticulum)
   Genes: PAS_chr1-4_0475

2423. dolichyl-phosphate-mannose-protein mannosyltransferase
   Dolichyl phosphate + H+ + (Man)1 (Ser/Thr)1 → Dolichyl phosphate D-mannose  (endoplasmic reticulum)
   Genes: PAS_chr1-1_0286

2424. Phosphatidylinositol glycan
   Dolichyl phosphate D-mannose + G00148 → Dolichyl phosphate + G00149  (endoplasmic reticulum)
   Genes: PAS_chr1-4_0417

2425. H6 phosphoethanolaminyl transferase, endoplasmic reticulum
   phosphatidylethanolamine, yeast-specific + G00149 → 1,2-Diacylglycerol, yeast-specific + G13044  (endoplasmic reticulum)
   Genes: PAS_chr1-4_0381

2426. H6 phosphoethanolaminyl transferase, endoplasmic reticulum
   phosphatidylethanolamine, yeast-specific + G00149 → 1,2-Diacylglycerol, yeast-specific + G13044  (endoplasmic reticulum)
   Genes: PAS_chr4_0652

2427. Phosphatidylinositol glycan
   Dolichyl phosphate D-mannose + G00149 → Dolichyl phosphate + H+ + G00140  (endoplasmic reticulum)
   Genes: PAS_chr3_0929

2428. M4C phosphoethanolaminyl transferase, endoplasmic reticulum
   phosphatidylethanolamine, yeast-specific + G00140 → 1,2-Diacylglycerol, yeast-specific + (GlcN)1 (Ino(acyl)-P)1 (Man)4 (EtN)2 (P)2  (endoplasmic reticulum)
   Genes: PAS_chr1-4_0381

2429. Phosphatidylinositol glycan
   Dolichyl phosphate D-mannose + G00149 → Dolichyl phosphate + H+ + G00140  (endoplasmic reticulum)
   Genes: PAS_chr3_0882

2430. Phosphatidylinositol glycan
   Dolichyl phosphate D-mannose + G00149 → Dolichyl phosphate + H+ + G00140  (endoplasmic reticulum)
   Genes: PAS_chr3_0620

2431. Phosphatidylinositol glycan
   Dolichyl phosphate D-mannose + G00149 → Dolichyl phosphate + H+ + G00140  (endoplasmic reticulum)
   Genes: PAS_chr3_0999

2432. Phosphatidylinositol glycan
   Dolichyl phosphate D-mannose + G00149 → Dolichyl phosphate + H+ + G00140  (endoplasmic reticulum)
   Genes: PAS_chr3_0386

2433. Phosphatidylinositol glycan
   Dolichyl phosphate D-mannose + G00149 → Dolichyl phosphate + H+ + G00140  (endoplasmic reticulum)
   Genes: PAS_chr2-2_0036

2434. Phosphatidylinositol glycan
   Dolichyl phosphate D-mannose + G00149 → Dolichyl phosphate + H+ + G00140  (endoplasmic reticulum)
   Genes: PAS_chr2-2_0125

2435. Phosphatidylinositol glycan
   Dolichyl phosphate D-mannose + G00149 → Dolichyl phosphate + H+ + G00140  (endoplasmic reticulum)
   Genes: PAS_chr2-2_0039

2436. Phosphatidylinositol glycan
   Dolichyl phosphate D-mannose + G00149 → Dolichyl phosphate + H+ + G00140  (endoplasmic reticulum)
   Genes: PAS_chr4_0471

2437. Phosphatidylinositol glycan
   Dolichyl phosphate D-mannose + G00149 → Dolichyl phosphate + H+ + G00140  (endoplasmic reticulum)
   Genes: PAS_chr4_0451

2438. Phosphatidylinositol glycan
   Dolichyl phosphate D-mannose + G00149 → Dolichyl phosphate + H+ + G00140  (endoplasmic reticulum)
   Genes: PAS_chr2-1_0549

2439. Phosphatidylinositol glycan
   Dolichyl phosphate D-mannose + G00149 → Dolichyl phosphate + H+ + G00140  (endoplasmic reticulum)
   Genes: PAS_chr4_0450

2440. Phosphatidylinositol glycan
   Dolichyl phosphate D-mannose + G00149 → Dolichyl phosphate + H+ + G00140  (endoplasmic reticulum)
   Genes: PAS_chr1-4_0696

2441. Phosphatidylinositol glycan
   Dolichyl phosphate D-mannose + G00149 → Dolichyl phosphate + H+ + G00140  (endoplasmic reticulum)
   Genes: PAS_chr1-4_0475

2442. Phosphatidylinositol glycan
   Dolichyl phosphate D-mannose + G00149 → Dolichyl phosphate + H+ + G00140  (endoplasmic reticulum)
   Genes: PAS_chr1-4_0417

2443. ALG3
   Dolichyl phosphate D-mannose + (alpha-D-Mannosyl)4-beta-D-mannosyl-diacetylchitobiosyldiphosphodolichol → Dolichyl phosphate + H+ + (GlcNAc)2(Man)6(PP-Dol)1  (endoplasmic reticulum)
   Genes: PAS_chr4_0712

2444. ALG9
   Dolichyl phosphate D-mannose + (GlcNAc)2(Man)6(PP-Dol)1 → Dolichyl phosphate + H+ + (GlcNAc)2(Man)7(PP-Dol)1  (endoplasmic reticulum)
   Genes: PAS_chr2-2_0036

2445. ALG12
   Dolichyl phosphate D-mannose + (GlcNAc)2(Man)7(PP-Dol)1 → Dolichyl phosphate + H+ + (GlcNAc)2(Man)8(PP-Dol)1  (endoplasmic reticulum)
   Genes: PAS_chr4_0544

2446. ALG9
   Dolichyl phosphate D-mannose + (GlcNAc)2(Man)8(PP-Dol)1 → Dolichyl phosphate + H+ + (GlcNAc)2(Man)9(PP-Dol)1  (endoplasmic reticulum)
   Genes: PAS_chr2-2_0036

2447. ALG6
   Dolichyl beta-D-glucosyl phosphate + (GlcNAc)2(Man)9(PP-Dol)1 → Dolichyl phosphate + H+ + (Glc)1(GlcNAc)2(Man)9(PP-Dol)1  (endoplasmic reticulum)
   Genes: PAS_chr2-1_0549

2448. ALG8
   Dolichyl beta-D-glucosyl phosphate + (Glc)1(GlcNAc)2(Man)9(PP-Dol)1 → Dolichyl phosphate + H+ + (Glc)2(GlcNAc)2(Man)9(PP-Dol)1  (endoplasmic reticulum)
   Genes: PAS_chr3_0999

2449. ALG10
   Dolichyl beta-D-glucosyl phosphate + (Glc)2(GlcNAc)2(Man)9(PP-Dol)1 → Dolichyl phosphate + H+ + (Glc)3(GlcNAc)2(Man)9(PP-Dol)1  (endoplasmic reticulum)
   Genes: PAS_chr1-4_0475

2450. STT
   (Glc)3(GlcNAc)2(Man)9(PP-Dol)1 → Dolichyl diphosphate + (Glc)3(GlcNAc)2(Man)9(Asn)1  (endoplasmic reticulum)
   Genes: PAS_chr1-4_0685 and PAS_chr2-1_0423 and PAS_chr1-3_0248 and PAS_chr2-2_0346 and PAS_chr3_0741 and PAS_chr3_1142 and PAS_chr4_0610

2451. Dolichyl-diphosphate phosphohydrolase
   H2O + Dolichyl diphosphate → Phosphate + Dolichyl phosphate + H+  (endoplasmic reticulum)
   Genes: PAS_chr4_0264

2452. mannosyl-oligosaccharide glucosidase, endoplasmic reticulum
   H2O + (Glc)3(GlcNAc)2(Man)9(Asn)1 → D-Glucose + (Glc)2(GlcNAc)2(Man)9(Asn)1  (endoplasmic reticulum)
   Genes: PAS_chr1-1_0215

2453. mannosyl-oligosaccharide glucosidase, endoplasmic reticulum
   H2O + (Glc)2(GlcNAc)2(Man)9(Asn)1 → D-Glucose + (Glc)1(GlcNAc)2(Man)9(Asn)1  (endoplasmic reticulum)
   Genes: PAS_chr2-1_0778

2454. mannosyl-oligosaccharide glucosidase, endoplasmic reticulum
   H2O + (Glc)1(GlcNAc)2(Man)9(Asn)1 → D-Glucose + (GlcNAc)2(Man)9(Asn)1  (endoplasmic reticulum)
   Genes: PAS_chr2-1_0778

2455. mannosyl-oligosaccharide 1,2-alpha-mannosidase, endoplasmic reticulum
   H2O + (GlcNAc)2(Man)9(Asn)1 → D-Mannose + G10694  (endoplasmic reticulum)
   Genes: PAS_chr2-1_0753

2456. mannosyl-oligosaccharide 1,2-alpha-mannosidase, endoplasmic reticulum
   H2O + (GlcNAc)2(Man)9(Asn)1 → D-Mannose + G10694  (endoplasmic reticulum)
   Genes: PAS_chr3_0891

2457. PAS_FragB_0040_OG_M1_ERNG_NG_OSTC_complex ER N-glycosylation
   (Glc)3(GlcNAc)2(Man)9(PP-Dol)1 + PAS_FragB_0040_OG_M1 → Dolichyl phosphate + PAS_FragB_0040_OG_M1_G3M9  (endoplasmic reticulum)

2458. PAS_FragB_0040_OG_M1_ERNG_FLI_NG_Cwh41p_complex ER Glycan trimming I
   H2O + PAS_FragB_0040_OG_M1_G3M9 → D-Glucose + PAS_FragB_0040_OG_M1_G2M9  (endoplasmic reticulum)

2459. PAS_FragB_0040_OG_M1_ERNG_FLII_NG_Rot2p_complex ER Glycan trimming II
   H2O + PAS_FragB_0040_OG_M1_G2M9 → D-Glucose + PAS_FragB_0040_OG_M1_G1M9  (endoplasmic reticulum)

2460. PAS_FragB_0040_OG_M1_ERNG_FLIII_NG_Rot2p_complex ER Glycan trimming III
   H2O + PAS_FragB_0040_OG_M1_G1M9 → D-Glucose + PAS_FragB_0040_OG_M1_M9  (endoplasmic reticulum)

2461. PAS_FragB_0040_OG_M1_ERNG_FLIV_NG_Mns1p_complex ER demanosylation I
   H2O + PAS_FragB_0040_OG_M1_M9 → D-Mannose + PAS_FragB_0040_OG_M1_M8  (endoplasmic reticulum)

2462. PAS_FragB_0040_OG_M1_M8_s_COPII_normal_ERGL1A_sec_Sec12p_Sar1p_Sec23p_Sec24p_Erv29p_Bet1p_Bos1p_complex Pre budding complex forming for soluble proteins
   H2O + GTP + PAS_FragB_0040_OG_M1_M8 → Phosphate + H+ + GDP + PAS_FragB_0040_OG_M1_M8_COP_coated  (endoplasmic reticulum)

2463. PAS_FragB_0040_OG_M1_M8_s_COPII_normal_ERGL1A_sec_Sec12p_Sar1p_Shl23p_Lst1p_Erv29p_Bet1p_Bos1p_complex Pre budding complex forming for soluble proteins
   H2O + GTP + PAS_FragB_0040_OG_M1_M8 → Phosphate + H+ + GDP + PAS_FragB_0040_OG_M1_M8_COP_coated  (endoplasmic reticulum)

2464. PAS FragB 0040 OG M1 M9 ERAD misfold sec Kar2p complex
   14 ATP + 14 H2O + PAS_FragB_0040_OG_M1_M9 → 14 ADP + 14 Phosphate + 14 H+ + PAS_FragB_0040_OG_M1_M9_misf  (endoplasmic reticulum)

2465. PAS FragB 0040 OG M1 M9 ERAD2B
   PAS_FragB_0040_OG_M1_M9_misf → PAS_FragB_0040_OG_M1_M9_misf_G1  (endoplasmic reticulum)

2466. PAS_FragB_0040_OG_M1_M9_ER demanosylation_s_ERAD3A_sec_Mns1p_complex
   H2O + PAS_FragB_0040_OG_M1_M9_misf_G1 → D-Mannose + PAS_FragB_0040_OG_M1_M9_misf_G2  (endoplasmic reticulum)

2467. PAS_FragB_0040_OG_M1_M9_ERNG_FL_NG_Htm1p_Pdi1P complex ER demanosylation
   H2O + PAS_FragB_0040_OG_M1_M9_misf_G2 → D-Mannose + PAS_FragB_0040_OG_M1_M9_misf_G3  (endoplasmic reticulum)

2468. PAS FragB 0040 OG M1 M9 GPImisfoldII
   PAS_FragB_0040_OG_M1_M9_misf_G3 → PAS_FragB_0040_OG_M1_M9_misf_G4  (endoplasmic reticulum)

2469. PAS_FragB_0040_OG_M1_M9_Survaliancecplx formation of misfoled protein_Yos9p_Hrd3p_Hrd1p_Usa1p_Der1p
   PAS_FragB_0040_OG_M1_M9_misf_G4 → PAS_FragB_0040_OG_M1_M9_misf_G5  (endoplasmic reticulum)

2470. PAS FragB 0040 OG M1 M9 cycle accumulation
   PAS_FragB_0040_OG_M1_M9_misf → PAS_FragB_0040_OG_M1_M9_misf2  (endoplasmic reticulum)

2471. PAS FragB 0040 OG M1 M9 cycle accumulation sec acc kar2p complex
   140 ATP + 140 H2O + PAS_FragB_0040_OG_M1_M9_misf2 → 140 ADP + 140 Phosphate + 140 H+ + PAS_FragB_0040_OG_M1_M9_misfolding_acc  (endoplasmic reticulum)

2472. PAS_c034_0037_ERNG_NG_OSTC_complex ER N-glycosylation
   2 (Glc)3(GlcNAc)2(Man)9(PP-Dol)1 + PAS_c034_0037 → 2 Dolichyl phosphate + PAS_c034_0037_G3M9  (endoplasmic reticulum)

2473. PAS_c034_0037_ERNG_FLI_NG_Cwh41p_complex ER Glycan trimming I
   2 H2O + PAS_c034_0037_G3M9 → 2 D-Glucose + PAS_c034_0037_G2M9  (endoplasmic reticulum)

2474. PAS_c034_0037_ERNG_FLII_NG_Rot2p_complex ER Glycan trimming II
   2 H2O + PAS_c034_0037_G2M9 → 2 D-Glucose + PAS_c034_0037_G1M9  (endoplasmic reticulum)

2475. PAS_c034_0037_ERNG_FLIII_NG_Rot2p_complex ER Glycan trimming III
   2 H2O + PAS_c034_0037_G1M9 → 2 D-Glucose + PAS_c034_0037_M9  (endoplasmic reticulum)

2476. PAS_c034_0037_ERNG_FLIV_NG_Mns1p_complex ER demanosylation I
   2 H2O + PAS_c034_0037_M9 → 2 D-Mannose + PAS_c034_0037_M8  (endoplasmic reticulum)

2477. PAS_c034_0037_M8_COPII_TransM_ERGL1B_sec_Sec12p_Sar1p_Sec23p_Sec24p_Bet1p_Bos1p_complex Pre budding complex forming for soluble proteins
   H2O + GTP + PAS_c034_0037_M8 → Phosphate + H+ + GDP + PAS_c034_0037_M8_COP_coated  (endoplasmic reticulum)

2478. PAS_c034_0037_M8_COPII_TransM_ERGL1B_sec_Sec12p_Sar1p_Shl23p_Lst1p_Bet1p_Bos1p_complex Pre budding complex forming for soluble proteins
   H2O + GTP + PAS_c034_0037_M8 → Phosphate + H+ + GDP + PAS_c034_0037_M8_COP_coated  (endoplasmic reticulum)

2479. PAS c034 0037 M9 ERAD misfold sec Kar2p complex
   10 ATP + 10 H2O + PAS_c034_0037_M9 → 10 ADP + 10 Phosphate + 10 H+ + PAS_c034_0037_M9_misf  (endoplasmic reticulum)

2480. PAS c034 0037 M9 ERAD2B
   PAS_c034_0037_M9_misf → PAS_c034_0037_M9_misf_G1  (endoplasmic reticulum)

2481. PAS_c034_0037_M9_ER demanosylation_s_ERAD3A_sec_Mns1p_complex
   2 H2O + PAS_c034_0037_M9_misf_G1 → 2 D-Mannose + PAS_c034_0037_M9_misf_G2  (endoplasmic reticulum)

2482. PAS_c034_0037_M9_ERNG_FL_NG_Htm1p_Pdi1P complex ER demanosylation
   2 H2O + PAS_c034_0037_M9_misf_G2 → 2 D-Mannose + PAS_c034_0037_M9_misf_G3  (endoplasmic reticulum)

2483. PAS c034 0037 M9 GPImisfoldII
   PAS_c034_0037_M9_misf_G3 → PAS_c034_0037_M9_misf_G4  (endoplasmic reticulum)

2484. PAS c034 0037 M9 sec Ubc6p Ubc7p Hrd1p Hrd3p Der1p complex
   PAS_c034_0037_M9_misf_G4 → PAS_c034_0037_M9_misf_G5  (endoplasmic reticulum)

2485. PAS c034 0037 M9 ERADM2 sec Ubc6p Ubc7p Doa10p complex
   PAS_c034_0037_M9_misf_G4 → PAS_c034_0037_M9_misf_G5  (endoplasmic reticulum)

2486. PAS c034 0037 M9 cycle accumulation
   PAS_c034_0037_M9_misf → PAS_c034_0037_M9_misf2  (endoplasmic reticulum)

2487. PAS c034 0037 M9 cycle accumulation sec acc kar2p complex
   100 ATP + 100 H2O + PAS_c034_0037_M9_misf2 → 100 ADP + 100 Phosphate + 100 H+ + PAS_c034_0037_M9_misfolding_acc  (endoplasmic reticulum)

2488. PAS_c121_0002_ERNG_NG_OSTC_complex ER N-glycosylation
   (Glc)3(GlcNAc)2(Man)9(PP-Dol)1 + PAS_c121_0002 → Dolichyl phosphate + PAS_c121_0002_G3M9  (endoplasmic reticulum)

2489. PAS_c121_0002_ERNG_FLI_NG_Cwh41p_complex ER Glycan trimming I
   H2O + PAS_c121_0002_G3M9 → D-Glucose + PAS_c121_0002_G2M9  (endoplasmic reticulum)

2490. PAS_c121_0002_ERNG_FLII_NG_Rot2p_complex ER Glycan trimming II
   H2O + PAS_c121_0002_G2M9 → D-Glucose + PAS_c121_0002_G1M9  (endoplasmic reticulum)

2491. PAS_c121_0002_ERNG_FLIII_NG_Rot2p_complex ER Glycan trimming III
   H2O + PAS_c121_0002_G1M9 → D-Glucose + PAS_c121_0002_M9  (endoplasmic reticulum)

2492. PAS_c121_0002_ERNG_FLIV_NG_Mns1p_complex ER demanosylation I
   H2O + PAS_c121_0002_M9 → D-Mannose + PAS_c121_0002_M8  (endoplasmic reticulum)

2493. PAS_c121_0002_M8_COPII_TransM_ERGL1B_sec_Sec12p_Sar1p_Sec23p_Sec24p_Bet1p_Bos1p_complex Pre budding complex forming for soluble proteins
   H2O + GTP + PAS_c121_0002_M8 → Phosphate + H+ + GDP + PAS_c121_0002_M8_COP_coated  (endoplasmic reticulum)

2494. PAS_c121_0002_M8_COPII_TransM_ERGL1B_sec_Sec12p_Sar1p_Shl23p_Lst1p_Bet1p_Bos1p_complex Pre budding complex forming for soluble proteins
   H2O + GTP + PAS_c121_0002_M8 → Phosphate + H+ + GDP + PAS_c121_0002_M8_COP_coated  (endoplasmic reticulum)

2495. PAS c121 0002 M9 ERAD misfold sec Kar2p complex
   12 ATP + 12 H2O + PAS_c121_0002_M9 → 12 ADP + 12 Phosphate + 12 H+ + PAS_c121_0002_M9_misf  (endoplasmic reticulum)

2496. PAS c121 0002 M9 ERAD2B
   PAS_c121_0002_M9_misf → PAS_c121_0002_M9_misf_G1  (endoplasmic reticulum)

2497. PAS_c121_0002_M9_ER demanosylation_s_ERAD3A_sec_Mns1p_complex
   H2O + PAS_c121_0002_M9_misf_G1 → D-Mannose + PAS_c121_0002_M9_misf_G2  (endoplasmic reticulum)

2498. PAS_c121_0002_M9_ERNG_FL_NG_Htm1p_Pdi1P complex ER demanosylation
   H2O + PAS_c121_0002_M9_misf_G2 → D-Mannose + PAS_c121_0002_M9_misf_G3  (endoplasmic reticulum)

2499. PAS c121 0002 M9 GPImisfoldII
   PAS_c121_0002_M9_misf_G3 → PAS_c121_0002_M9_misf_G4  (endoplasmic reticulum)

2500. PAS c121 0002 M9 sec Ubc6p Ubc7p Hrd1p Hrd3p Der1p complex
   PAS_c121_0002_M9_misf_G4 → PAS_c121_0002_M9_misf_G5  (endoplasmic reticulum)

2501. PAS c121 0002 M9 ERADM2 sec Ubc6p Ubc7p Doa10p complex
   PAS_c121_0002_M9_misf_G4 → PAS_c121_0002_M9_misf_G5  (endoplasmic reticulum)

2502. PAS c121 0002 M9 cycle accumulation
   PAS_c121_0002_M9_misf → PAS_c121_0002_M9_misf2  (endoplasmic reticulum)

2503. PAS c121 0002 M9 cycle accumulation sec acc kar2p complex
   120 ATP + 120 H2O + PAS_c121_0002_M9_misf2 → 120 ADP + 120 Phosphate + 120 H+ + PAS_c121_0002_M9_misfolding_acc  (endoplasmic reticulum)

2504. PAS_chr1-1_0009_ERNG_NG_OSTC_complex ER N-glycosylation
   2 (Glc)3(GlcNAc)2(Man)9(PP-Dol)1 + PAS_chr1-1_0009 → 2 Dolichyl phosphate + PAS_chr1-1_0009_G3M9  (endoplasmic reticulum)

2505. PAS_chr1-1_0009_ERNG_FLI_NG_Cwh41p_complex ER Glycan trimming I
   2 H2O + PAS_chr1-1_0009_G3M9 → 2 D-Glucose + PAS_chr1-1_0009_G2M9  (endoplasmic reticulum)

2506. PAS_chr1-1_0009_ERNG_FLII_NG_Rot2p_complex ER Glycan trimming II
   2 H2O + PAS_chr1-1_0009_G2M9 → 2 D-Glucose + PAS_chr1-1_0009_G1M9  (endoplasmic reticulum)

2507. PAS_chr1-1_0009_ERNG_FLIII_NG_Rot2p_complex ER Glycan trimming III
   2 H2O + PAS_chr1-1_0009_G1M9 → 2 D-Glucose + PAS_chr1-1_0009_M9  (endoplasmic reticulum)

2508. PAS_chr1-1_0009_ERNG_FLIV_NG_Mns1p_complex ER demanosylation I
   2 H2O + PAS_chr1-1_0009_M9 → 2 D-Mannose + PAS_chr1-1_0009_M8  (endoplasmic reticulum)

2509. PAS_chr1-1_0009_M8_COPII_TransM_ERGL1B_sec_Sec12p_Sar1p_Sec23p_Sec24p_Bet1p_Bos1p_complex Pre budding complex forming for soluble proteins
   H2O + GTP + PAS_chr1-1_0009_M8 → Phosphate + H+ + GDP + PAS_chr1-1_0009_M8_COP_coated  (endoplasmic reticulum)

2510. PAS_chr1-1_0009_M8_COPII_TransM_ERGL1B_sec_Sec12p_Sar1p_Shl23p_Lst1p_Bet1p_Bos1p_complex Pre budding complex forming for soluble proteins
   H2O + GTP + PAS_chr1-1_0009_M8 → Phosphate + H+ + GDP + PAS_chr1-1_0009_M8_COP_coated  (endoplasmic reticulum)

2511. PAS chr1-1 0009 M9 ERAD misfold sec Kar2p complex
   37 ATP + 37 H2O + PAS_chr1-1_0009_M9 → 37 ADP + 37 Phosphate + 37 H+ + PAS_chr1-1_0009_M9_misf  (endoplasmic reticulum)

2512. PAS chr1-1 0009 M9 ERAD2B
   PAS_chr1-1_0009_M9_misf → PAS_chr1-1_0009_M9_misf_G1  (endoplasmic reticulum)

2513. PAS_chr1-1_0009_M9_ER demanosylation_s_ERAD3A_sec_Mns1p_complex
   2 H2O + PAS_chr1-1_0009_M9_misf_G1 → 2 D-Mannose + PAS_chr1-1_0009_M9_misf_G2  (endoplasmic reticulum)

2514. PAS_chr1-1_0009_M9_ERNG_FL_NG_Htm1p_Pdi1P complex ER demanosylation
   2 H2O + PAS_chr1-1_0009_M9_misf_G2 → 2 D-Mannose + PAS_chr1-1_0009_M9_misf_G3  (endoplasmic reticulum)

2515. PAS chr1-1 0009 M9 GPImisfoldII
   PAS_chr1-1_0009_M9_misf_G3 → PAS_chr1-1_0009_M9_misf_G4  (endoplasmic reticulum)

2516. PAS chr1-1 0009 M9 sec Ubc6p Ubc7p Hrd1p Hrd3p Der1p complex
   PAS_chr1-1_0009_M9_misf_G4 → PAS_chr1-1_0009_M9_misf_G5  (endoplasmic reticulum)

2517. PAS chr1-1 0009 M9 ERADM2 sec Ubc6p Ubc7p Doa10p complex
   PAS_chr1-1_0009_M9_misf_G4 → PAS_chr1-1_0009_M9_misf_G5  (endoplasmic reticulum)

2518. PAS chr1-1 0009 M9 cycle accumulation
   PAS_chr1-1_0009_M9_misf → PAS_chr1-1_0009_M9_misf2  (endoplasmic reticulum)

2519. PAS chr1-1 0009 M9 cycle accumulation sec acc kar2p complex
   370 ATP + 370 H2O + PAS_chr1-1_0009_M9_misf2 → 370 ADP + 370 Phosphate + 370 H+ + PAS_chr1-1_0009_M9_misfolding_acc  (endoplasmic reticulum)

2520. PAS_chr1-1_0030_ERNG_NG_OSTC_complex ER N-glycosylation
   (Glc)3(GlcNAc)2(Man)9(PP-Dol)1 + PAS_chr1-1_0030 → Dolichyl phosphate + PAS_chr1-1_0030_G3M9  (endoplasmic reticulum)

2521. PAS_chr1-1_0030_ERNG_FLI_NG_Cwh41p_complex ER Glycan trimming I
   H2O + PAS_chr1-1_0030_G3M9 → D-Glucose + PAS_chr1-1_0030_G2M9  (endoplasmic reticulum)

2522. PAS_chr1-1_0030_ERNG_FLII_NG_Rot2p_complex ER Glycan trimming II
   H2O + PAS_chr1-1_0030_G2M9 → D-Glucose + PAS_chr1-1_0030_G1M9  (endoplasmic reticulum)

2523. PAS_chr1-1_0030_ERNG_FLIII_NG_Rot2p_complex ER Glycan trimming III
   H2O + PAS_chr1-1_0030_G1M9 → D-Glucose + PAS_chr1-1_0030_M9  (endoplasmic reticulum)

2524. PAS_chr1-1_0030_ERNG_FLIV_NG_Mns1p_complex ER demanosylation I
   H2O + PAS_chr1-1_0030_M9 → D-Mannose + PAS_chr1-1_0030_M8  (endoplasmic reticulum)

2525. PAS_chr1-1_0030_M8_COPII_TransM_ERGL1B_sec_Sec12p_Sar1p_Sec23p_Sec24p_Bet1p_Bos1p_complex Pre budding complex forming for soluble proteins
   H2O + GTP + PAS_chr1-1_0030_M8 → Phosphate + H+ + GDP + PAS_chr1-1_0030_M8_COP_coated  (endoplasmic reticulum)

2526. PAS_chr1-1_0030_M8_COPII_TransM_ERGL1B_sec_Sec12p_Sar1p_Shl23p_Lst1p_Bet1p_Bos1p_complex Pre budding complex forming for soluble proteins
   H2O + GTP + PAS_chr1-1_0030_M8 → Phosphate + H+ + GDP + PAS_chr1-1_0030_M8_COP_coated  (endoplasmic reticulum)

2527. PAS chr1-1 0030 M9 ERAD misfold sec Kar2p complex
   15 ATP + 15 H2O + PAS_chr1-1_0030_M9 → 15 ADP + 15 Phosphate + 15 H+ + PAS_chr1-1_0030_M9_misf  (endoplasmic reticulum)

2528. PAS chr1-1 0030 M9 ERAD2B
   PAS_chr1-1_0030_M9_misf → PAS_chr1-1_0030_M9_misf_G1  (endoplasmic reticulum)

2529. PAS_chr1-1_0030_M9_ER demanosylation_s_ERAD3A_sec_Mns1p_complex
   H2O + PAS_chr1-1_0030_M9_misf_G1 → D-Mannose + PAS_chr1-1_0030_M9_misf_G2  (endoplasmic reticulum)

2530. PAS_chr1-1_0030_M9_ERNG_FL_NG_Htm1p_Pdi1P complex ER demanosylation
   H2O + PAS_chr1-1_0030_M9_misf_G2 → D-Mannose + PAS_chr1-1_0030_M9_misf_G3  (endoplasmic reticulum)